Pathway: Cyanoamino acid metabolism - Acinetobacter sp. NyZ410
KEGG pathway acny00460
Organism: Acinetobacter sp. NyZ410 (Prokaryotes > Bacteria > other Gammaproteobacteria > Acinetobacter)
Derived from the reference map by orthology, which does not show that the pathway is active here.
Only part of this genome's gene assignments is listed here.
Class: Metabolism > Metabolism of other amino acids

Reactions:
- Glycine <=> L-Serine. 5,10-Methylenetetrahydrofolate + Glycine + H2O <=> Tetrahydrofolate + L-Serine (R00945, EC 2.1.2.1). Catalysed by glycine hydroxymethyltransferase: MTO68_07395.
